Glycine, serine and threonine metabolism in an organism or community that the file does not name
Subsystem of P3_C2 (Mvgnu/glyclact), a genome-scale metabolic model of an organism or community that the file does not name. It holds 4 reactions and 6 genes.
The model file names no subsystems; reactions are grouped by the subsystem or pathway that their identifiers have in BiGG, VMH, KEGG or MetaCyc, so a group may be only a fragment of its pathway.

1. ALAS
   Glycine + H+ + Succinyl-CoA ⇌ 5-Amino-4-oxopentanoate + CO2 + Coenzyme A  (cytosol)

2. Betaine-aldehyde dehydrogenase, EC 1.2.1.8
   Betaine aldehyde + H2O + Nicotinamide adenine dinucleotide → Glycine betaine + 2 H+ + Nicotinamide adenine dinucleotide - reduced  (cytosol)
   Genes: JDLLKACB_00622 or JDLLKACB_01198 or JDLLKACB_02329

3. Glycine-cleavage complex, EC 1.4.4.2
   Glycine + H+ + Lipoylprotein S2X → S Aminomethyldihydrolipoylprotein CH6NS2X + CO2  (cytosol)
   Genes: JDLLKACB_02913 or JDLLKACB_03478

4. 2-Oxobutanoate dehydrogenase, cytosolic
   2-Oxobutanoate + Coenzyme A + Nicotinamide adenine dinucleotide → CO2 + Nicotinamide adenine dinucleotide - reduced + Propanoyl-CoA  (cytosol)
   Genes: JDLLKACB_02559

Genes: JDLLKACB_00622, JDLLKACB_01198, JDLLKACB_02329, JDLLKACB_02913, JDLLKACB_03478, JDLLKACB_02559